Nucleotides in an organism or community that the file does not name
Subsystem of SRR9206220.asm1 (Gibbons-Lab/2021_microbiome_course_data), a genome-scale metabolic model of an organism or community that the file does not name. It holds 7 reactions and 8 genes.
The model file names no subsystems; reactions are grouped by the subsystem or pathway that their identifiers have in BiGG, VMH, KEGG or MetaCyc, so a group may be only a fragment of its pathway.

- DAMP + DATP <-> 2 DADP in the cytosol. Adenylate kinase (d form), encoded by k141_2151_1. MetaNetX MNXR95454.
- H2O + 3'-Phosphoadenylyl sulfate -> Adenosine 5'-phosphosulfate + Phosphate in the cytosol. 3'-Phospho-5'-adenylyl sulfate 3'-phosphohydrolase (EC 3.1.3.7), encoded by k141_680_1. KEGG R00508; MetaNetX MNXR96322.
- CMP + CTP <-> 2 CDP in the cytosol. Adenylate kinase, encoded by k141_2151_1. MetaNetX MNXR96876.
- CTP + DCMP <-> CDP + DCDP in the cytosol. Adenylate kinase, encoded by k141_2151_1. MetaNetX MNXR97054.
- DUDP + H2O -> DUMP + H+ + Phosphate in the cytosol. Nucleoside-diphosphatase (dUDP) (EC 3.6.1.23), encoded by k141_45_2. MetaNetX MNXR101932.
- ATP + DIDP; 2'-deoxyinosine-5'-diphosphate(3-) <-> ADP + DITP(4-) in the cytosol. Nucleoside-diphosphate kinase (ATP dIDP) (EC 2.7.4.6), encoded by k141_2151_1 or k141_2360_2. Rhea 30939, 30940; KEGG R03530; MetaNetX MNXR101934.
- ATP + H+ + Sulfate -> Adenosine 5'-phosphosulfate + Diphosphate in the cytosol. Sulfate adenylyltransferase (EC 2.7.7.4), encoded by k141_1314_2 or (k141_1314_3 and k141_1314_4) or (k141_1314_3 and k141_1335_2). Rhea 18133, 18134; KEGG R00529; MetaNetX MNXR104240.

Genes: k141_2151_1, k141_680_1, k141_45_2, k141_2360_2, k141_1314_2, k141_1314_3, k141_1314_4, k141_1335_2